Path2Models BMID000000142715: Carbon fixation in photosynthetic organisms
Organism: Desulfitobacterium dehalogenans (strain ATCC 51507 / DSM 9161 / JW/IU-DC1)
17 reactions and 18 genes.
The model assigns no subsystems; reactions are grouped by the KEGG pathway of their KEGG reaction, so a group may be only a fragment of its pathway. Arrows are two-way because the pipeline did not curate directions.

reaction | equation | compartment | EC | gene rule | PMID
D-fructose-1,6-bisphosphate D-glyceraldehyde-3-phosphate-lyase (glycerone-phosphate-forming) | D-fructofuranose 1,6-bisphosphate(4-) <=> D-glyceraldehyde 3-phosphate + glycerone phosphate | intracellular | 4.1.2.13 | Desde_4151 | -
D-glyceraldehyde-3-phosphate:NAD+ oxidoreductase (phosphorylating) | H(+) + NADH(2-) + 3-phosphonato-D-glyceroyl phosphate(4-) <=> D-glyceraldehyde 3-phosphate + NAD(+) + phosphate | intracellular | 1.2.1.12, 1.2.1.13, 1.2.1.59 | Desde_2214 or Desde_2239 | -
D-glyceraldehyde-3-phosphate aldose-ketose-isomerase | glycerone phosphate <=> D-glyceraldehyde 3-phosphate | intracellular | 5.3.1.1 | Desde_4032 | -
Sedoheptulose-7-phosphate:D-glyceraldehyde-3-phosphate glycolaldehyde transferase | sedoheptulose 7-phosphate(2-) + D-glyceraldehyde 3-phosphate <=> D-xylulose 5-phosphate(2-) + D-ribose 5-phosphate | intracellular | 2.2.1.1 | Desde_4056 or Desde_4057 | -
D-ribose-5-phosphate aldose-ketose-isomerase | D-ribulose 5-phosphate(2-) <=> D-ribose 5-phosphate | intracellular | 5.3.1.20, 5.3.1.6 | Desde_4141 | -
D-Ribulose-5-phosphate 3-epimerase | D-xylulose 5-phosphate(2-) <=> D-ribulose 5-phosphate(2-) | intracellular | 5.1.3.1 | Desde_3301 | -
D-Fructose 6-phosphate:D-glyceraldehyde-3-phosphate glycolaldehyde transferase | D-xylulose 5-phosphate(2-) + D-erythrose 4-phosphate(2-) <=> D-glyceraldehyde 3-phosphate + beta-D-fructofuranose 6-phosphate(2-) | intracellular | 2.2.1.1 | Desde_4056 or Desde_4057 | -
D-glyceraldehyde-3-phosphate:NADP+ oxidoreductase (phosphorylating) | H(+) + 3-phosphonato-D-glyceroyl phosphate(4-) + NADPH <=> NADP(+) + D-glyceraldehyde 3-phosphate + phosphate | intracellular | 1.2.1.13, 1.2.1.59 | Desde_2214 or Desde_2239 | -
D-Fructose-1,6-bisphosphate 1-phosphohydrolase | H2O + D-fructofuranose 1,6-bisphosphate(4-) <=> beta-D-fructofuranose 6-phosphate(2-) + phosphate | intracellular | 3.1.3.11 | Desde_4149 or Desde_2015 or Desde_2462 | -
(S)-malate:NAD+ oxidoreductase (decarboxylating) | NAD(+) + (S)-malate <=> NADH(2-) + CO(2) + pyruvate | intracellular | 1.1.1.38, 1.1.1.39, 1.1.1.40, 4.1.1.3 | Desde_0757 or Desde_2554 | -
ATP:oxaloacetate carboxy-lyase (transphosphorylating;phosphoenolpyruvate-forming) | CO(2) + ADP + phosphoenolpyruvate <=> ATP + oxaloacetate | intracellular | 4.1.1.49 | Desde_1020 | -
L-Aspartate:2-oxoglutarate aminotransferase | oxaloacetate + L-glutamate <=> 2-oxoglutarate + L-aspartate(1-) | intracellular | 2.6.1.1 | Desde_1844 | -
L-Alanine:2-oxoglutarate aminotransferase | pyruvate + L-glutamate <=> 2-oxoglutarate + L-alanine zwitterion | intracellular | 2.6.1.2 | Desde_1629 or Desde_1844 | -
phosphate:oxaloacetate carboxy-lyase (adding phosphate;phosphoenolpyruvate-forming) | H(+) + oxaloacetate + phosphate <=> CO(2) + H2O + phosphoenolpyruvate | intracellular | 4.1.1.31 | Desde_1020 | -
ATP:pyruvate,phosphate phosphotransferase | pyruvate + ATP + phosphate <=> H(+) + diphosphate(3-) + AMP + phosphoenolpyruvate | intracellular | 2.7.9.1 | Desde_3617 | -
Sedoheptulose 1,7-bisphosphate D-glyceraldehyde-3-phosphate-lyase | D-erythrose 4-phosphate(2-) + glycerone phosphate <=> sedoheptulose 1,7-bisphosphate(4-) | intracellular | 4.1.2.-, 4.1.2.13 | Desde_4151 | -
ATP:3-phospho-D-glycerate 1-phosphotransferase | 3-phosphonato-D-glyceroyl phosphate(4-) + ADP <=> 3-phospho-D-glycerate + ATP | intracellular | 2.7.2.3 | Desde_4033 | -

Genes: Desde_4151, Desde_2214, Desde_2239, Desde_4032, Desde_4149, Desde_2015, Desde_2462, Desde_4033, Desde_1020, Desde_4056, Desde_4057, Desde_4141, Desde_3301, Desde_1844, Desde_3617, Desde_0757, Desde_2554, Desde_1629